AGORA2 Escherichia coli C 34666, a genome-scale metabolic model of Escherichia coli C 34666: subsystems with one or two reactions

Zeatin biosynthesis
1. 2-Isopentenyl-diphosphate:ATP delta2-isopentenyltransferase (2IPDPIPT)
   ATP + Dimethylallyl diphosphate + H+ ⇌ Isopentenyladenosine-5-triphosphate + Diphosphate  (cytosol)
   Genes: ECC34666_RS06445 or WP_000764731.1
2. 2-Isopentenyl-diphosphate:ADP delta2-isopentenyltransferase (IPDPIPT)
   ADP + Dimethylallyl diphosphate + H+ ⇌ Isopnetenyladenosine-5-diphosphate + Diphosphate  (cytosol)
   Genes: ECC34666_RS06445 or WP_000764731.1

Xylene degradation
1. 2-Methylbenzaldehyde: NADP+ Oxidoreductase (2MBALDOR)
   2-Methylbenzaldehyde + H2O + NADP+ ⇌ 2-Methylbenzoic acid + 2 H+ + NADPH  (cytosol)
   Genes: WP_001374986.1

Carbon fixation pathways in prokaryotes
1. 3-Hydroxypropionyl-CoA hydro-lyase (3HPCOAHL)
   3-hydroxypropanoyl-CoA(4-) ⇌ H2O + acryloyl-CoA(4-)  (cytosol)
   Genes: (ECC34666_RS03080 or WP_003959052.1 or ECC34666_RS10615) or (WP_001427730.1 or ECC34666_RS13085)

Glycine, serine and threonine metabolism
1. 2-Aminobut-2-enoate aminohydrolase (spontaneous) (ABAH)
   2-Aminobut-2-enoate + H2O ⇌ 2-Oxobutanoate + Ammonium  (cytosol)
   Genes: ECC34666_RS12715

Atrazine degradation
1. biuret amidohydrolase (BUAMDH)
   Biuret + H2O ⇌ Allophanate + Ammonium  (cytosol)
   Genes: WP_000114984.1 or ECC34666_RS24335 or WP_000114998.1 or ECC34666_RS09450
2. Biuret amidohydrolase (BURTADH)
   Biuret + H2O + H+ ⇌ CO2 + Ammonium + Urea  (cytosol)
   Genes: WP_000114998.1 or ECC34666_RS24335 or ECC34666_RS09450 or WP_000114984.1

Transport, extracellular
1. Benzamide diffusion extracellular to periplasm (BZAMtex)
   Benzamide [extracellular space] ⇌ Benzamide [periplasm]

C5-branched dibasic acid metabolism
1. (3S)-citryl-CoA oxaloacetate-lyase (acetyl-CoA-forming) (CCOAOAAL)
   (3S)-Citryl-CoA ⇌ Acetyl-CoA + H+ + Oxaloacetate  (cytosol)
   Genes: ECC34666_RS16930 or WP_000478703.1

Steroid metabolism
1. 3alpha,7alpha,24-trihydroxy-5beta-cholestanoyl-CoA oxidoreductase (NAD) (CE5166OR)
   25(S)-trihydroxycoprostanoyl-CoA + NAD+ ⇌ 3a,7a-Dihydroxy-5b-24-oxocholestanoyl-CoA + H+ + NADH  (cytosol)
   Genes: ECC34666_RS10615 or ECC34666_RS03080
2. 11-Deoxycorticosterone ketol-isomerase (DOCTNKI)
   11-deoxycorticosterone ⇌ 20-Hydroxy-3-oxopregn-4-en-21-al  (cytosol)
   Genes: WP_000724150.1 or ECC34666_RS08470

Biosynthesis of siderophore group nonribosomal peptides
1. isochorismatase (ICHORT), EC 3.3.2.1
   H2O + Isochorismate → 2,3-Dihydro-2,3-dihydroxybenzoate + Pyruvate  (cytosol)
   Genes: ECC34666_RS20215 or WP_001007142.1
2. 2,3-dihydro-2,3-dihydroxybenzoate dehydrogenase (DHBD), EC 1.3.1.28
   2,3-Dihydro-2,3-dihydroxybenzoate + NAD+ ⇌ 2,3-Dihydroxybenzoate + H+ + NADH  (cytosol)
   Genes: ECC34666_RS20210

Polyketide sugar unit biosynthesis
1. CDP-4-dehydro-3,6-dideoxy-D-glucose:NAD+ 3-oxydoreductase (DHDDOGOR)
   CDP-4-dehydro-3-6-dideoxy-D-glucose + H2O + NAD+ ⇌ CDP-4-dehydro-6-deoxy-D-glucose + H+ + NADH  (cytosol)
   Genes: WP_000643336.1
2. CDP-4-dehydro-3,6-dideoxy-D-glucose:NADP+ 3-oxydoreductase (DHDGOR)
   CDP-4-dehydro-3-6-dideoxy-D-glucose + H2O + NADP+ ⇌ CDP-4-dehydro-6-deoxy-D-glucose + H+ + NADPH  (cytosol)
   Genes: WP_000643336.1

Nicotine degradation
1. 2,3-Dimethylmalate pyruvate-lyase (DMMPL)
   2,3-Dimethylmalate ⇌ Propionate + Pyruvate  (cytosol)
   Genes: WP_000639996.1

Diterpenoid biosynthesis
1. (Gibberellin-9),2-oxoglutarate:oxygen oxidoreductase (3beta-hydroxylating) (G92OGLUOR)
   2-Oxoglutarate + Gibberellin A9 + O2 ⇌ CO2 + Gibberellin A4 + Succinate  (cytosol)
   Genes: WP_000004024.1
2. (Gibberellin-20),2-oxoglutarate:oxygen oxidoreductase (3beta-hydroxylating) (GOGOR)
   2-Oxoglutarate + Gibberellin 20 + O2 → CO2 + Gibberellin 1 + Succinate  (cytosol)
   Genes: WP_000004024.1

Heparan sulfate degradation
1. B-galactosidase (Lactulose) (GALASE_LACTL)
   H2O + Lactulose → D-Fructose + D-Galactose  (cytosol)
   Genes: 1116002.3.917_12.peg

tRNA Charging
1. glutamyl-tRNA reductase (GLUTRR), EC 1.2.1.70
   L-Glutamyl-tRNA(Glu) + H+ + NADPH → L-Glutamate 1-semialdehyde + NADP+ + tRNA (Glu)  (cytosol)
   Genes: WP_001678674.1 or ECC34666_RS16240
2. Glutamyl-tRNA synthetase (GLUTRS), EC 6.1.1.17
   ATP + L-glutamate + tRNA (Glu) → AMP + L-Glutamyl-tRNA(Glu) + Diphosphate  (cytosol)
   Genes: ECC34666_RS10395

Glycosphingolipid metabolism
1. Beta-Galactosidase (HMR_0819), EC 3.2.1.23
   gibberellin A1(1-) + H2O → GA2 + D-Galactose  (cytosol)
   Genes: ECC34666_RS21380 or WP_001371963.1

Arachidonic acid metabolism
1. Glutathione Peroxidase (HMR_0960), EC 1.11.1.9
   5(S)-HPETE(1-) + 2 Reduced glutathione → 5(S)-HETE + Oxidized glutathione + H2O  (cytosol)
   Genes: WP_001373751.1 or ECC34666_RS13745

Bile acid synthesis
1. Propanoyl Coenzyme A C-Acyltransferase cytosolic (HMR_1710c)
   3a,7a-Dihydroxy-5b-24-oxocholestanoyl-CoA + CoA → chenodeoxycholoyl coenzyme a + Propanoyl-CoA  (cytosol)
   Genes: WP_001361018.1 or ECC34666_RS21390
2. Alcohol Dehydrogenase Bile Acid Biosynthesis (r0739)
   NAD+ + 5beta-cholestane-3alpha,7alpha,26-triol ⇌ H+ + NADH + 3alpha,7alpha-dihydroxy-5beta-cholestan-26-al  (cytosol)
   Genes: ECC34666_RS16095 or WP_000737352.1 or WP_000855625.1 or ECC34666_RS04370 or ECC34666_RS00880 or ECC34666_RS21465 or ECC34666_RS15100

Taurine and hypotaurine metabolism
1. 3-Sulfoalanine Carboxy-Lyase (LCYSTCBOXL), EC 4.1.1.15, 4.1.1.29
   L-cysteate(1-) + H+ → CO2 + Taurine  (cytosol)
   Genes: WP_032322858.1 or WP_000978647.1
2. L-arginine:taurine amidinotransferase (TAUAT)
   L-arginine + Taurine ⇌ Ornithine + Taurocyamine  (cytosol)
   Genes: ECC34666_RS10100 or ECC34666_RS22765 or ECC34666_RS19030 or ECC34666_RS02580

Histone phosphorylation
1. [Protein]-L-serine epimerase (LSERE)
   Protein serine ⇌ [Protein]-D-serine  (cytosol)
   Genes: WP_000201827.1 or ECC34666_RS02470
2. ATP:protein-L-histidine N(pi)-phosphotransferase (PHPT)
   ATP + Protein histidine → ADP + H+ + Protein N-pros-phosphohistidine  (cytosol)
   Genes: ECC34666_RS10920 or ECC34666_RS06840 or WP_000095707.1

Limonene and pinene degradation
1. cis-2-Methyl-5-isopropylhexa-2,5-dienal dehydrogenase (MIPHDDH)
   cis-2-Methyl-5-isopropylhexa-2,5-dienal + H2O + NAD+ ⇌ cis-2-Methyl-5-isopropylhexa-2,5-dienoic acid + 2 H+ + NADH  (cytosol)
   Genes: WP_001374335.1 or ECC34666_RS05260 or WP_001375360.1
2. trans-2-Methyl-5-isopropylhexa-2,5-dienal dehydrogenase (TMIPHDH)
   H2O + NAD+ + trans-2-Methyl-5-isopropylhexa-2,5-dienal ⇌ 2 H+ + NADH + trans-2-Methyl-5-isopropylhexa-2,5-dienoic acid  (cytosol)
   Genes: WP_001375360.1 or ECC34666_RS05260 or WP_001374335.1

Naphthalene degradation
1. Spore photoproduct lyase (EC 4.1.99.-) (NP2MSUCCS)
   2-Methylnaphthalene + Fumarate → Naphthyl-2-methyl-succinic acid  (cytosol)
   Genes: WP_001076997.1
2. Acetyl-CoA:acetoacetyl-CoA transferase, alpha subunit (EC 2.8.3.8) (SNCOAT), EC 2.8.3.-
   Naphthyl-2-methyl-succinic acid + Succinyl-CoA ⇌ Naphthyl-2-methyl-succinyl-CoA + Succinate  (cytosol)
   Genes: (ECC34666_RS13830 or ECC34666_RS11285) and (ECC34666_RS11290 or ECC34666_RS13830)

D-Arginine and D-ornithine metabolism
1. Ornithine racemase (ORNR)
   Ornithine ⇌ D-ornithinium(1+)  (cytosol)
   Genes: ECC34666_RS10615 or ECC34666_RS03080

Cyanoamino acid metabolism
1. (Z)-phenylacetaldehyde-oxime hydro-lyase (PACALDOHL)
   (Z)-Phenylacetaldehyde oxime ⇌ Benzyl cyanide + H2O  (cytosol)
   Genes: WP_000197840.1 or ECC34666_RS16340 or ECC34666_RS02045

CoA catabolism
1. (R)-Pantetheine Amidohydrolase (PNTEH), EC 3.5.1.92
   H2O + pantetheine → cysteaminium + (R)-Pantothenate  (cytosol)
   Genes: ECC34666_RS13585 or WP_000368506.1
2. ATP:Pantothenate 4-Phosphotransferase (r0679), EC 2.7.1.33
   N-[(R)-pantothenoyl]-L-cysteinate + ATP ⇌ N-((R)-4-Phosphopantothenoyl)-L-cysteine + ADP + H+  (cytosol)
   Genes: ECC34666_RS02450

Oxidative phosphorylation
1. Inorganic Diphosphatase (PPA), EC 3.6.1.1
   H2O + Diphosphate → H+ + 2 phosphate  (cytosol)
   Genes: (WP_000055072.1 or ECC34666_RS01050) or WP_001426190.1

Lipoate metabolism
1. RE1944 (RE1944C), EC 2.3.1.65
   ATP + Lipoate ⇌ lipoyl-AMP(1-) + Diphosphate  (cytosol)
   Genes: ECC34666_RS22870 or ECC34666_RS22875

Carbon fixation in photosynthetic organisms
1. Sedoheptulose 1,7-bisphosphate 1-phosphohydrolase (S17BPH)
   H2O + Sedoheptulose 1,7-bisphosphate → phosphate + Sedoheptulose 7-phosphate  (cytosol)
   Genes: ECC34666_RS12215

Isoquinoline alkaloid biosynthesis
1. S-Adenosyl-L-methionine:unsaturated-phospholipid methyltransferase (SALMMT)
   S-Adenosyl-L-methionine + Phospholipid olefinic fatty acid ⇌ S-Adenosyl-L-homocysteine + H+ + Phospholipid methylene fatty acid  (cytosol)
   Genes: ECC34666_RS03140

Selenoamino acid metabolism
1. Se-Adenosylselenohomocysteine Hydrolase (SEAHCYSHYD), EC 3.3.1.1
   H2O + Se-Adenosylselenohomocysteine → Adenosine + Selenohomocysteine  (cytosol)
   Genes: WP_001007142.1
2. Selenophosphate Synthase (SELNPS), EC 2.7.9.3
   ATP + H2O + Selenide → AMP + phosphate + Selenophosphate  (cytosol)
   Genes: ECC34666_RS13485 or (WP_000371934.1 or WP_001297658.1)